One subsystem of AGORA2 Streptococcus sanguinis SK330, a genome-scale metabolic model of Streptococcus sanguinis SK330, version 2.01: 10 reactions and 11 genes.

1. Lysine biosynthesis AAA pathway 2/AcetylCoA to Lysine
   N2-Acetyl-L-aminoadipyl-delta-phosphate + Nicotinamide adenine dinucleotide phosphate - reduced → N2-Acetyl-L-aminoadipate semialdehyde + Nicotinamide adenine dinucleotide phosphate + hydrogenphosphate  (cytosol)
   Genes: HMPREF9386_RS08545 or WP_002915184.1

2. N2-(D-1-carboxylethyl)-L-lysine:NADP+ oxidoreductase (L-lysine-forming)
   Water + Lysopine + Nicotinamide adenine dinucleotide phosphate ⇌ proton + L-lysine + Nicotinamide adenine dinucleotide phosphate - reduced + Pyruvate  (cytosol)
   Genes: HMPREF9386_RS07985 or WP_002915321.1

3. 4-hydroxy-tetrahydrodipicolinate synthase
   L-Aspartate 4-semialdehyde + Pyruvate ⇌ 4-hydroxy-tetrahydrodipicolinate + Water + proton  (cytosol)
   Genes: 888813.3.1496.peg or 888813.3.619.peg

4. 4-hydroxy-tetrahydrodipicolinate reductase
   4-hydroxy-tetrahydrodipicolinate + proton + Nicotinamide adenine dinucleotide - reduced ⇌ Water + Nicotinamide adenine dinucleotide + 2,3,4,5-Tetrahydrodipicolinate  (cytosol)
   Genes: 888813.3.720.peg

5. L,L-diaminopimelate aminotransferase (irreversible)
   L-glutamate + Water + proton + 2,3,4,5-Tetrahydrodipicolinate → LL-2,6-Diaminoheptanedioate + 2-Oxoglutarate  (cytosol)
   Genes: 888813.3.1789.peg

6. Acetyl-L,L-diaminopimelate aminotransferase, EC 2.6.1.-
   2-Oxoglutarate + N6-Acetyl-LL-2,6-diaminoheptanedioate ⇌ N Acetyl L 2 amino 6 oxopimelate + L-glutamate  (cytosol)
   Genes: 888813.3.1788.peg

7. 2,3,4,5-Tetrahydrodipicolinate conversion to L-2-Amino-6-oxopimelate (spontaneous)
   Water + proton + 2,3,4,5-Tetrahydrodipicolinate → L-2-Amino-6-oxopimelate  (cytosol)

8. 2,3,4,5-Tetrahydrodipicolinate:NAD+ oxidoreductase
   Nicotinamide adenine dinucleotide + 2,3,4,5-Tetrahydrodipicolinate ⇌ 2,3-Dihydrodipicolinate + proton + Nicotinamide adenine dinucleotide - reduced  (cytosol)
   Genes: WP_032909911.1

9. dihydrodipicolinate reductase (NADPH), EC 1.3.1.26
   2,3-Dihydrodipicolinate + proton + Nicotinamide adenine dinucleotide phosphate - reduced → Nicotinamide adenine dinucleotide phosphate + 2,3,4,5-Tetrahydrodipicolinate  (cytosol)
   Genes: WP_032909911.1

10. N-acetyl-L,L-diaminopimelate deacetylase irreversible
   Water + N6-Acetyl-LL-2,6-diaminoheptanedioate → LL-2,6-Diaminoheptanedioate + Acetate  (cytosol)
   Genes: HMPREF9386_RS11760

Subsystem: Lysine metabolism